One subsystem of BiGGr 562_15210, a genome-scale metabolic model of Escherichia coli (genome 562.15210): 220 reactions and 183 genes (part 2 of 2).

- FMN + hydron + NADH(2-) => FMNH2(2-) + NAD(1-) in the cytosol. FMN reductase, encoded by BDFIMMFB_03010 or BDFIMMFB_04560.
- NAD(1-) + pyridoxine 5'-phosphate(2-) => hydron + NADH(2-) + pyridoxal 5'-phosphate(2-) in the cytosol. pyridoxine 5'-phosphate oxidase (anaerboic, no gene assigned.
- 1,4-dihydroxy-2-naphthoate + hydron + all-trans-octaprenyl diphosphate(3-) => 2-demethylmenaquinol-8 + CO2 + diphosphate(3-) in the cytosol. 1,4-dihydroxy-2-naphthoate octaprenyltransferase (EC 2.5.1.74), encoded by BDFIMMFB_04475. Rhea 30099.
- 2-demethylmenaquinol-8 + (S)-S-adenosyl-L-methionine => S-adenosyl-L-homocysteine zwitterion + hydron + menaquinol-8 in the cytosol. S-adenosylmethione:2-demthylmenaquinole methyltransferase (menaquinone 8) (EC 2.1.1.163), encoded by BDFIMMFB_04569.
- FAD + hydron + NADPH(4-) => FADH2(2-) + NADP(3-) in the cytosol. FAD reductase, encoded by BDFIMMFB_01074 and BDFIMMFB_01075.
- IscU with two bound [2Fe-2S] clusters + FADH2(2-) + 2 hydron => FAD + IscU with bound [4Fe-4S] cluster in the cytosol. ISC [4Fe-4S] Reduction, encoded by BDFIMMFB_01262.
- IscU with bound [4Fe-4S] cluster + 4 hydron => tetra-mu3-sulfido-tetrairon(2+) + IscU scaffold protein in the cytosol. ISC [4Fe-4S] Transfer, encoded by BDFIMMFB_01262 and BDFIMMFB_01263.
- 2 tetra-mu3-sulfido-tetrairon(2+) + hydrogen peroxide + 2 hydron => 2 [3Fe-4S] damaged iron-sulfur cluster + 2 iron(3+) + 2 H2O in the cytosol. Iron-sulfur cluster damage (peroxide, spontaneous), encoded by GAP.
- [3Fe-4S] damaged iron-sulfur cluster + iron(2+) => tetra-mu3-sulfido-tetrairon(2+) in the cytosol. Iron-sulfur cluster repair, encoded by BDFIMMFB_04146.
- 2 tetra-mu3-sulfido-tetrairon(2+) + 2 hydron + 2 nitric oxide => 2 [3Fe-4S] damaged iron-sulfur cluster + 2 iron(3+) + H2O + dinitrogen oxide in the cytosol. Iron-sulfur cluster damage (nitrous oxide, spontaneous), encoded by GAP.
- [2Fe-1S] desulfurated iron-sulfur cluster + IscS with bound sulfur + IscU scaffold protein => IscS sulfur acceptor protein + IscU with bound [2Fe-2S] cluster + 4 hydron in the cytosol. ISC [2Fe-2S] regeneration, encoded by BDFIMMFB_01262 and BDFIMMFB_01261.
- IscU with bound [2Fe-2S] cluster + 4 hydron => di-mu-sulfido-diiron(2+) + IscU scaffold protein in the cytosol. ISC [2Fe-2S] Transfer, encoded by BDFIMMFB_01262 and BDFIMMFB_01263.
- 2 IscS with bound sulfur + IscU with bound [2Fe-2S] cluster + FADH2(2-) + 2 iron(2+) => FAD + 2 IscS sulfur acceptor protein + IscU with two bound [2Fe-2S] clusters + 6 hydron in the cytosol. ISC [2Fe-2S] Synthesis II, encoded by BDFIMMFB_01261 and BDFIMMFB_01262.
- Malonyl-[acyl-carrier protein] + hydron + malonyl-CoA methyl ester(4-) => 3-Oxo-glutaryl-[acyl-carrier protein] methyl ester + CO2 + coenzyme A(4-) in the cytosol. 3-Oxo-glutaryl-[ACP] methyl ester synthase, encoded by BDFIMMFB_02879.
- 3-Oxo-glutaryl-[acyl-carrier protein] methyl ester + hydron + NADPH(4-) => 3-Hydroxyglutaryl-[acyl-carrier protein] methyl ester + NADP(3-) in the cytosol. 3-Oxo-glutaryl-[ACP] methyl ester reductase, encoded by BDFIMMFB_02877.
- 3-Hydroxyglutaryl-[acyl-carrier protein] methyl ester => Enoylglutaryl-[acyl-carrier protein] methyl ester + H2O in the cytosol. 3-Oxo-glutaryl-[ACP] methyl ester dehydratase, encoded by BDFIMMFB_03773.
- Enoylglutaryl-[acyl-carrier protein] methyl ester + hydron + NADPH(4-) => Glutaryl-[acyl-carrier protein] methyl ester + NADP(3-) in the cytosol. Enoylglutaryl-[ACP] methyl ester reductase, encoded by BDFIMMFB_02599.
- Glutaryl-[acyl-carrier protein] methyl ester + Malonyl-[acyl-carrier protein] + hydron => Acyl carrier protein + 3-Oxo-pimeloyl-[acyl-carrier protein] methyl ester + CO2 in the cytosol. 3-Oxo-pimeloyl-[ACP] methyl ester synthase, encoded by BDFIMMFB_01442.
- 3-Oxo-pimeloyl-[acyl-carrier protein] methyl ester + hydron + NADPH(4-) => 3-Hydroxypimeloyl-[acyl-carrier protein] methyl ester + NADP(3-) in the cytosol. 3-Oxo-pimeloyl-[ACP] methyl ester reductase, encoded by BDFIMMFB_02877.
- 3-Hydroxypimeloyl-[acyl-carrier protein] methyl ester => Enoylpimeloyl-[acyl-carrier protein] methyl ester + H2O in the cytosol. 3-Oxo-pimeloyl-[ACP] methyl ester dehydratase, encoded by BDFIMMFB_03773.
- Enoylpimeloyl-[acyl-carrier protein] methyl ester + hydron + NADPH(4-) => Pimeloyl-[acyl-carrier protein] methyl ester + NADP(3-) in the cytosol. Enoylpimeloyl-[ACP] methyl ester reductase, encoded by BDFIMMFB_02599.
- Pimeloyl-[acyl-carrier protein] methyl ester + H2O => Pimeloyl-[acyl-carrier protein] + methanol in the cytosol. Pimeloyl-[ACP] methyl ester esterase, encoded by BDFIMMFB_05046.
- Pimeloyl-[acyl-carrier protein] + L-alanine => (8S)-8-amino-7-oxononanoic acid zwitterion + Acyl carrier protein + CO2 in the cytosol. 8-amino-7-oxononanoate synthase, encoded by BDFIMMFB_03167.
- (8S)-8-amino-7-oxononanoic acid zwitterion + (S)-S-adenosyl-L-methionine <=> S-adenosyl-4-methylthio-2-oxobutanoate + (7R,8S)-7,8-diammoniononanoate in the cytosol. adenosylmethionine-8-amino-7-oxononanoate transaminase (EC 2.6.1.62), encoded by BDFIMMFB_03169.
- ATP(4-) + CO2 + (7R,8S)-7,8-diammoniononanoate => ADP(3-) + (4R,5S)-dethiobiotin(1-) + 3 hydron + phosphate in the cytosol. dethiobiotin synthase (EC 6.3.3.3), encoded by BDFIMMFB_03165. Rhea 15805.
- 3 hydron + 2 NADPH(4-) + 7-cyano-7-deazaguanine => 2 NADP(3-) + 7-ammoniomethyl-7-deazaguanine in the cytosol. 7-cyano-7-deazaguanine reductase (EC 1.7.1.13), encoded by BDFIMMFB_01041. Rhea 13409.
- 5,6,7,8-tetrahydropterin-6-carboxylate + hydron => 7-carboxylato-7-deazaguanine + ammonium in the cytosol. 7-deaza-7-carboxyguanine synthase (EC 4.3.99.3), no gene assigned. Rhea 27974.
- ATP(4-) + 7-carboxylato-7-deazaguanine + ammonium => ADP(3-) + H2O + hydron + phosphate + 7-cyano-7-deazaguanine in the cytosol. 7-cyano-7-carbaguanine synthase (EC 6.3.4.20), encoded by BDFIMMFB_03482. Rhea 27982.
- 7,8-dihydromonapterin + hydron + NADPH(4-) => NADP(3-) + tetrahydromonapterin in the cytosol. Dihydromonapterin reductase, encoded by BDFIMMFB_02295.
- Octanoyl-ACP (n-C8:0ACP) + hydron => Acyl carrier protein + Octanoate (protein bound) in the cytosol. Lipoyl(octanoyl) transferase, encoded by BDFIMMFB_03314.
- 2-oxoglutarate(2-) + hydron + isochorismate(2-) => (1R,2S,5S,6S)-2-(3-carboxylatopropanoyl)-5-[(1-carboxylatovinyl)oxy]-6-hydroxycyclohex-3-ene-1-carboxylate + CO2 in the cytosol. 2-succinyl-5-enolpyruvyl-6-hydroxy-3-cyclohexene-1-carboxylate synthase (EC 2.2.1.9), encoded by BDFIMMFB_01497. Rhea 25593.
- (1R,2S,5S,6S)-2-(3-carboxylatopropanoyl)-5-[(1-carboxylatovinyl)oxy]-6-hydroxycyclohex-3-ene-1-carboxylate => (1R,6R)-2-(3-carboxylatopropanoyl)-6-hydroxycyclohexa-2,4-diene-1-carboxylate + pyruvate in the cytosol. 2-succinyl-6-hydroxy-2,4-cyclohexadiene 1-carboxylate synthase (EC 4.2.99.20), encoded by BDFIMMFB_01498. Rhea 25597.
- (1R,6R)-2-(3-carboxylatopropanoyl)-6-hydroxycyclohexa-2,4-diene-1-carboxylate => H2O + 2-succinatobenzoate in the cytosol. O-succinylbenzoate-CoA synthase (EC 4.2.1.113), encoded by BDFIMMFB_01500. Rhea 10196.
- ATP(4-) + coenzyme A(4-) + 2-succinatobenzoate => adenosine 5'-monophosphate(2-) + diphosphate(3-) + 4-(2-carboxyphenyl)-4-oxobutanoyl-CoA(5-) in the cytosol. o-succinylbenzoate-CoA ligase (EC 6.2.1.26), encoded by BDFIMMFB_01501. Rhea 17009.
- hydron + 4-(2-carboxyphenyl)-4-oxobutanoyl-CoA(5-) => 1,4-dihydroxy-2-naphthoyl-CoA(4-) + H2O in the cytosol. 1,4-dihydroxy-2-napthoyl-CoA synthase, encoded by BDFIMMFB_01499. Rhea 26562.
- 1,4-dihydroxy-2-naphthoyl-CoA(4-) + H2O => coenzyme A(4-) + 1,4-dihydroxy-2-naphthoate + hydron in the cytosol. 1,4-dihydroxy-2-napthoyl-CoA thioesterase, encoded by BDFIMMFB_02214. Rhea 26309.
- IscS with bound sulfur + ATP(4-) + dehydroglycinate + 1-deoxy-D-xylulose 5-phosphate(2-) + hydron + NADPH(4-) => 4-methyl-5-(2-phosphonatooxyethyl)thiazole(2-) + IscS sulfur acceptor protein + adenosine 5'-monophosphate(2-) + CO2 + 2 H2O + NADP(3-) + diphosphate(3-) in the cytosol. Thiazole phosphate synthesis, encoded by BDFIMMFB_03503 and BDFIMMFB_04413 and BDFIMMFB_01261 and BDFIMMFB_04410 and BDFIMMFB_04411.
- 5-methoxy-2-methyl-3-octaprenylhydroquinone + hydron + NADPH(4-) + dioxygen => 3-demethylubiquinol-8 + H2O + NADP(3-) in the cytosol. 2-Octaprenyl-3-methyl-6-methoxy-1,4-benzoquinol hydroxylase (NADPHl), encoded by BDFIMMFB_03284.
- 2-octaprenylphenol + hydron + NADPH(4-) + dioxygen => 3-(all-trans-octaprenyl)benzene-1,2-diol + H2O + NADP(3-) in the cytosol. 2-Octaprenylphenol hydroxylase (NADPH), encoded by BDFIMMFB_00921. Rhea 27790.
- ATP(4-) + hydron + octanoate => Octanoate (protein bound) + adenosine 5'-monophosphate(2-) + diphosphate(3-) in the cytosol. Octanoate non-lipoylated apo domain ligase, encoded by BDFIMMFB_03979.
- L-alanine + pyridoxal 5'-phosphate(2-) => pyridoxamine 5'-phosphate(1-) + pyruvate in the cytosol. alanine transaminase, encoded by BDFIMMFB_03074 or BDFIMMFB_01246. Rhea 30023.
- H2O + dioxygen + pyridoxamine 5'-phosphate(1-) => hydrogen peroxide + ammonium + pyridoxal 5'-phosphate(2-) in the cytosol. pyridoxamine 5'-phosphate oxidase (EC 1.4.3.5), encoded by BDFIMMFB_02262. Rhea 15817.
- D-alanine + pyridoxal 5'-phosphate(2-) => pyridoxamine 5'-phosphate(1-) + pyruvate in the cytosol. D-alanine transaminase, encoded by BDFIMMFB_01246 or BDFIMMFB_03074. Rhea 28562.
- H2O + pyridoxamine 5'-phosphate(1-) => phosphate + pyridoxaminium(1+) in the cytosol. hypothetical enyme (EC 3.1.3.74), no gene assigned. Rhea 25135.
- ATP(4-) + pyridoxaminium(1+) => ADP(3-) + hydron + pyridoxamine 5'-phosphate(1-) in the cytosol. pyridoxamine kinase, encoded by BDFIMMFB_01355. Rhea 25104.
- H2O + pyridoxal 5'-phosphate(2-) => phosphate + pyridoxal in the cytosol. Pyridoxal 5-phosphate phosphatase (EC 3.1.3.74), encoded by BDFIMMFB_03480 or BDFIMMFB_04595 or BDFIMMFB_03177 or BDFIMMFB_03274. Rhea 20533.
- ATP(4-) + pyridoxal => ADP(3-) + hydron + pyridoxal 5'-phosphate(2-) in the cytosol. pyridoxal kinase, encoded by BDFIMMFB_01355 or BDFIMMFB_02264. Rhea 10224.
- 5-amino-1-(5-phospho-D-ribosyl)imidazole + H2O + NAD(1-) => 4-amino-2-methyl-5-phosphonatooxymethylpyrimidine(2-) + 2 formate + 3 hydron + NADH(2-) in the cytosol. 4-amino-2-methyl-5-phosphomethylpyrimidine synthetase, encoded by BDFIMMFB_04408.
- 4-amino-2-methyl-5-phosphonatooxymethylpyrimidine(2-) + ATP(4-) => 4-amino-2-methyl-5-diphosphonatooxymethylpyrimidine(3-) + ADP(3-) in the cytosol. phosphomethylpyrimidine kinase (EC 2.7.4.7), encoded by BDFIMMFB_01659. Rhea 19893.
- 4-amino-2-methyl-5-diphosphonatooxymethylpyrimidine(3-) + H2O => 4-amino-2-methyl-5-phosphonatooxymethylpyrimidine(2-) + hydron + phosphate in the cytosol. 2-Methyl-4-amino-5-hydroxymethylpyrimidine diphosphatase, encoded by BDFIMMFB_03480 or BDFIMMFB_02836. Rhea 27914.
- H2O + pyridoxine 5'-phosphate(2-) => phosphate + pyridoxine in the cytosol. Pyridoxine 5-phosphate phosphatase (EC 3.1.3.74), encoded by BDFIMMFB_03177. Rhea 25112.
- ATP(4-) + pyridoxine => ADP(3-) + hydron + pyridoxine 5'-phosphate(2-) in the cytosol. pyridoxine kinase (EC 2.7.1.35), encoded by BDFIMMFB_01355. Rhea 25108.
- dioxygen + pyridoxine 5'-phosphate(2-) => hydrogen peroxide + pyridoxal 5'-phosphate(2-) in the cytosol. pyridoxine 5'-phosphate oxidase (EC 1.4.3.5), encoded by BDFIMMFB_02262. Rhea 15149.
- L-glutamate(1-) + (R)-3-hydroxy-2-oxo-4-(phosphonatoooxy)butanoate <=> 2-oxoglutarate(2-) + 4-(phosphonatooxy)-L-threonine(2-) in the cytosol. O-Phospho-4-hydroxy-L-threonine:2-oxoglutarate aminotransferase (EC 2.6.1.52), encoded by BDFIMMFB_03040. Rhea 16573.
- H2O + nicotinamide => nicotinate + ammonium in the cytosol. nicotinamidase (EC 3.5.1.19), encoded by BDFIMMFB_02134. Rhea 14545.
- ATP(4-) + H2O + nicotinate + 5-O-phosphonato-alpha-D-ribofuranosyl diphosphate(5-) => ADP(3-) + nicotinate D-ribonucleotide(2-) + phosphate + diphosphate(3-) in the cytosol. nicotinic acid mononucleotide pyrophosphorylase (EC 6.3.4.21), encoded by BDFIMMFB_03016. Rhea 36163.
- ATP(4-) + (R)-pantothenate => (R)-4'-phosphonatopantothenate(3-) + ADP(3-) + hydron in the cytosol. pantothenate kinase (EC 2.7.1.33), encoded by BDFIMMFB_04427. Rhea 16373.
- (R)-4'-phosphonatopantothenate(3-) + CTP(4-) + L-cysteine zwitterion => N-[(R)-4-phosphonatopantothenoyl]-L-cysteinate(3-) + cytidine 5'-monophosphate(2-) + hydron + diphosphate(3-) in the cytosol. phosphopantothenate-cysteine ligase, encoded by BDFIMMFB_04809. Rhea 19397.
- SufSE sulfur acceptor complex + L-cysteine zwitterion => SufSE with bound sulfur + L-alanine in the cytosol. SUF Cysteine desulfuration, encoded by BDFIMMFB_02220 and BDFIMMFB_02221.
- ATP(4-) + 3'-dephospho-CoA(2-) => 2'-(5-triphosphoribosyl)-3'-dephospho-CoA(6-) + adenine in the cytosol. triphosphoribosyl-dephospho-CoA synthase (EC 2.4.2.52), encoded by BDFIMMFB_03330. Rhea 15117.
- ATP(4-) + thiamine(1+) monophosphate(2-) => ADP(3-) + thiamine(1+) diphosphate(3-) in the cytosol. thiamine-phosphate kinase (EC 2.7.4.16), encoded by BDFIMMFB_03509. Rhea 15913.
- H2O + thiamine(1+) diphosphate(3-) => hydron + phosphate + thiamine(1+) monophosphate(2-) in the cytosol. thiamin pyrophosphatase (EC 3.6.1, 3.6.1.-, 3.6.1.15), encoded by BDFIMMFB_02836. Rhea 27998.
- 4-amino-5-hydroxymethyl-2-methylpyrimidine + ATP(4-) => 4-amino-2-methyl-5-phosphonatooxymethylpyrimidine(2-) + ADP(3-) + hydron in the cytosol. hydroxymethylpyrimidine kinase (ATP) (EC 2.7.1.49), encoded by BDFIMMFB_01659 or BDFIMMFB_01355. Rhea 23096.
- chorismate(2-) <=> isochorismate(2-) in the cytosol. isochorismate synthase (EC 5.4.4.2), encoded by BDFIMMFB_01496. Rhea 18985.
- H2O + isochorismate(2-) => 2,3-dihydroxy-2,3-dihydrobenzoate + pyruvate in the cytosol. isochorismatase (EC 3.3.2.1), encoded by BDFIMMFB_03349.
- chorismate(2-) => isochorismate(2-) in the cytosol. isochorismate synthase, encoded by BDFIMMFB_03351. Rhea 18985.
- chorismate(2-) + L-glutamine => 4-amino-4-deoxychorismate(1-) + L-glutamate(1-) in the cytosol. 4-amino-4-deoxychorismate synthase (EC 2.6.1.85), encoded by BDFIMMFB_02096 and BDFIMMFB_05093. Rhea 11672.
- 4-amino-4-deoxychorismate(1-) => 4-aminobenzoate + hydron + pyruvate in the cytosol. 4-aminobenzoate synthase (EC 4.1.3.38), encoded by BDFIMMFB_02874 or BDFIMMFB_04357. Rhea 16201.
- (2-amino-4-hydroxy-7,8-dihydropteridin-6-yl)methyl diphosphate(3-) + 4-aminobenzoate => 7,8-dihydropteroate + diphosphate(3-) in the cytosol. dihydropteroate synthase (EC 2.5.1.15), encoded by BDFIMMFB_00570.
- ATP(4-) + 7,8-dihydropteroate + L-glutamate(1-) => ADP(3-) + dihydrofolate(2-) + hydron + phosphate in the cytosol. dihydrofolate synthase (EC 6.3.2.12, 6.3.2.17), encoded by BDFIMMFB_01450. Rhea 23584.
- N-(4-aminobenzoyl)-L-glutamate + H2O <=> 4-aminobenzoate + L-glutamate(1-) in the cytosol. p-aminobenzoyl-glutamate hydrolase, encoded by GAP. Rhea 35495.
- ATP(4-) + L-cysteine zwitterion + L-glutamate(1-) => ADP(3-) + L-gamma-glutamyl-L-cysteinate(1-) + hydron + phosphate in the cytosol. gamma-glutamylcysteine synthetase (EC 6.3.2.2), encoded by BDFIMMFB_01148. Rhea 13285.
- ATP(4-) + L-gamma-glutamyl-L-cysteinate(1-) + glycine => ADP(3-) + glutathionate(1-) + hydron + phosphate in the cytosol. glutathione synthetase (EC 6.3.2.3), encoded by BDFIMMFB_00878. Rhea 13557.
- 5-(2-hydroxyethyl)-4-methylthiazole + ATP(4-) => 4-methyl-5-(2-phosphonatooxyethyl)thiazole(2-) + ADP(3-) + hydron in the cytosol. hydroxyethylthiazole kinase, encoded by BDFIMMFB_01658. Rhea 24212.
- ATP(4-) + deamido-NAD(2-) + ammonium => adenosine 5'-monophosphate(2-) + hydron + NAD(1-) + diphosphate(3-) in the cytosol. NAD synthase (nh3) (EC 6.3.1.5, 6.3.5.1), encoded by BDFIMMFB_02162. Rhea 21188.
- ATP(4-) + 1-deoxy-D-xylulose => ADP(3-) + 1-deoxy-D-xylulose 5-phosphate(2-) + hydron in the cytosol. 1-Deoxy-D-xylulose kinase (EC 2.7.1), encoded by BDFIMMFB_04883. Rhea 27990.
- 3-methyl-2-oxobutanoate + H2O + (6R)-5,10-methylenetetrahydrofolate(2-) => 2-dehydropantoate + (6S)-5,6,7,8-tetrahydrofolate(2-) in the cytosol. 3-methyl-2-oxobutanoate hydroxymethyltransferase (EC 2.1.2.11), encoded by BDFIMMFB_03822. Rhea 11824.
- ATP(4-) + thiamine(1+) => ADP(3-) + hydron + thiamine(1+) monophosphate(2-) in the cytosol. thiamine kinase (EC 2.7.1.89), encoded by BDFIMMFB_02864. Rhea 12012.
- chorismate(2-) => 4-hydroxybenzoate + pyruvate in the cytosol. Chorismate pyruvate lyase (EC 4.1.3.40), encoded by BDFIMMFB_04357 or BDFIMMFB_02874. Rhea 16505.
- L-aspartate(1-) + ubiquinone-8 => hydron + iminoaspartate + ubiquinol-8 in the cytosol. L-aspartate oxidase, encoded by BDFIMMFB_01223. Rhea 28683.
- glycerone phosphate(2-) + iminoaspartate => 2 H2O + phosphate + quinolinate(2-) in the cytosol. quinolinate synthase (EC 2.5.1.72), encoded by BDFIMMFB_03193. Rhea 25888.
- L-aspartate(1-) + fumarate(2-) => hydron + iminoaspartate + succinate(2-) in the cytosol. L-aspartate oxidase (EC 1.5.99), encoded by BDFIMMFB_01223. Rhea 30043.
- L-aspartate(1-) + menaquinone-8 => hydron + iminoaspartate + menaquinol-8 in the cytosol. L-aspartate oxidase, encoded by BDFIMMFB_01223. Rhea 29191.
- L-aspartate(1-) + dioxygen => hydrogen peroxide + hydron + iminoaspartate in the cytosol. L-aspartate oxidase (EC 1.4.3.16), encoded by BDFIMMFB_01223. Rhea 25876.
- N-(2,3-dihydroxybenzoyl)-L-serinate + H2O => 2,3-dihydroxybenzoate + L-serine in the cytosol. 2,3-dihydroxybenzoylserine hydrolase, no gene assigned.
- glutathionate(1-) + H2O => L-cysteinylglycine zwitterion + L-glutamate(1-) in the periplasm. glutathione hydralase (periplasmic) (EC 3.4.19, 3.4.19.13), encoded by BDFIMMFB_05015. Rhea 28807.
- (S)-S-adenosyl-L-methionine + malonyl-CoA(5-) => S-adenosyl-L-homocysteine zwitterion + malonyl-CoA methyl ester(4-) in the cytosol. Malonyl-CoA methyltransferase, encoded by BDFIMMFB_03166.
- ATP(4-) + (R)-lipoic acid => Lipoyl-AMP + diphosphate(3-) in the cytosol. Lipoate-ATP adenylate transferase, encoded by BDFIMMFB_03979.
- Lipoyl-AMP => Lipoate (protein bound) + adenosine 5'-monophosphate(2-) in the cytosol. Lipoyl-adenylate protein ligase, encoded by BDFIMMFB_03979.
- (S)-S-adenosyl-L-methionine + NADPH(4-) + L-tyrosine => 5'-deoxyadenosine + dehydroglycinate + hydron + L-methionine + NADP(3-) + p-cresol in the cytosol. tyrosine lyase (EC 4.1.99.19), encoded by BDFIMMFB_04412.
- (S)-S-adenosyl-L-methionine + prephenate(2-) => S-adenosyl-S-carboxymethyl-L-homocysteine dizwitterion + H2O + keto-phenylpyruvate in the cytosol. carboxy-S-adenosyl-L-methionine synthase, encoded by BDFIMMFB_02035.
- FMN + H2O => phosphate + riboflavin in the periplasm. Acid phosphatase (FMN), encoded by BDFIMMFB_03542.
- preuroporphyrinogen(8-) => H2O + uroporphyrinogen III(8-) in the cytosol. uroporphyrinogen-III synthase (EC 4.2.1.75), encoded by BDFIMMFB_04619. Rhea 18965.
- 2 (S)-S-adenosyl-L-methionine + uroporphyrinogen III(8-) => 2 S-adenosyl-L-homocysteine zwitterion + hydron + precorrin-2(7-) in the cytosol. uroporphyrinogen methyltransferase (EC 2.1.1.107), encoded by BDFIMMFB_05085.
- 7,8-dihydroneopterin 3'-phosphate(2-) + H2O => Dihydroneopterin + phosphate in the cytosol. Dihydroneopterin monophosphate dephosphorylase, no gene assigned.
- Dihydroneopterin <=> 7,8-dihydromonapterin in the cytosol. Dihydroneopterin epimerase, encoded by BDFIMMFB_00679.
- Dihydroneopterin <=> 2-amino-6-(hydroxymethyl)-7,8-dihydropteridin-4-ol + (Z)-1,2-ethenediol in the cytosol. Dihydroneopterin aldolase reversible, encoded by BDFIMMFB_00679.
- 2-amino-6-(hydroxymethyl)-7,8-dihydropteridin-4-ol + ATP(4-) => (2-amino-4-hydroxy-7,8-dihydropteridin-6-yl)methyl diphosphate(3-) + adenosine 5'-monophosphate(2-) + hydron in the cytosol. 6-hydroxymethyl-dihydropterin pyrophosphokinase, encoded by BDFIMMFB_03814.
- GTP(4-) + 3 H2O => 2,5-diamino-6-(1-D-ribosylamino)pyrimidin-4(3H)-one 5'-phosphate(2-) + formate + 2 hydron + diphosphate(3-) in the cytosol. GTP cyclohydrolase II (25drapp) (EC 3.5.4.25), encoded by BDFIMMFB_02611.
- ATP(4-) + GTP(4-) => adenosine 5'-monophosphate(2-) + guanosine 3'-diphosphate 5'-triphosphate(7-) + hydron in the cytosol. GTP diphosphokinase (EC 2.7.6.5), encoded by BDFIMMFB_01051. Rhea 22088.
- guanosine 3'-diphosphate 5'-triphosphate(7-) + H2O => hydron + phosphate + guanosine 3',5'-bis(diphosphate)(6-) in the cytosol. guanosine-5'-triphosphate,3'-diphosphate diphosphatase (EC 3.6.1.11, 3.6.1.40), encoded by BDFIMMFB_04645. Rhea 13073.
- H2O + guanosine 3',5'-bis(diphosphate)(6-) => GDP(3-) + diphosphate(3-) in the cytosol. guanosine-3',5'-bis(diphosphate) 3'-diphosphatase (EC 3.1.7.2), encoded by BDFIMMFB_04776. Rhea 14253.
- ATP(4-) + GDP(3-) => adenosine 5'-monophosphate(2-) + hydron + guanosine 3',5'-bis(diphosphate)(6-) in the cytosol. GDP diphosphokinase (EC 2.7.6.5), encoded by BDFIMMFB_01051 or BDFIMMFB_04776. Rhea 28098.
- guanosine 3'-diphosphate 5'-triphosphate(7-) + H2O => GTP(4-) + diphosphate(3-) in the cytosol. guanosine 3'-diphosphate 5'-triphosphate 3'-diphosphatase (EC 3.1.7.2), encoded by BDFIMMFB_04776. Rhea 33055.
- GTP(4-) + H2O => 7,8-dihydroneopterin 3'-triphosphate(4-) + formate + hydron in the cytosol. GTP cyclohydrolase I (EC 3.5.4.16), encoded by BDFIMMFB_01609. Rhea 17473.
- 7,8-dihydroneopterin 3'-triphosphate(4-) + H2O => 7,8-dihydroneopterin 3'-phosphate(2-) + hydron + diphosphate(3-) in the cytosol. Dihydroneopterin triphosphate pyrophosphatase (EC 3.6.1.67), encoded by BDFIMMFB_02040 or BDFIMMFB_03861. Rhea 25302.
- 7,8-dihydroneopterin 3'-triphosphate(4-) <=> 7,8-dihydromonapterin 3-triphosphate(4-) in the cytosol. dihydroneopterin triphosphate 2'-epimerase (EC 5.1.99.), encoded by BDFIMMFB_01461. Rhea 28346.
- 7,8-dihydroneopterin 3'-triphosphate(4-) + H2O => acetaldehyde + 5,6,7,8-tetrahydropterin-6-carboxylate + hydron + triphosphate(4-) in the cytosol. 6-carboxy-5,6,7,8-tetrahydropterin synthase (EC 4.1.2.50), encoded by BDFIMMFB_01073. Rhea 27966.
- GTP(4-) + H2O => Cyclic pyranopterin monophosphate + diphosphate(3-) in the cytosol. Cyclic pyranopterin monophosphate synthase, encoded by BDFIMMFB_03160 and BDFIMMFB_03162.
- H2O + NMN(-) => ammonium + nicotinate D-ribonucleotide(2-) in the cytosol. nicotinamide-nucleotide amidase (EC 3.5.1.42), encoded by BDFIMMFB_01136. Rhea 12400.
- H2O + 4 porphobilinogen(1-) => preuroporphyrinogen(8-) + 4 ammonium in the cytosol. hydroxymethylbilane synthase (EC 2.5.1.61, 4.3.1.8), encoded by BDFIMMFB_04618. Rhea 13185.
- H2O + NMN(-) => hydron + nicotinamide + D-ribofuranose 5-phosphate(2-) in the cytosol. NMN nucleosidase (EC 3.2.2.14), no gene assigned. Rhea 23140.

Subsystem: Cofactor and Prosthetic Group Biosynthesis